S66_minglc_871_04-11-2021 (andreas-wagner-uzh/community-assembly-2022): Reactions with no subsystem (part 3 of 3)
Organism: an organism or community that the file does not name
746 reactions.

470. ijo1366_ECOLI_755_SHCHF
   Fe2+ + scl → 3 H+ + Siroheme  (cytosol)

471. ijo1366_ECOLI_162_OHPHM
   S-Adenosyl-L-methionine + 2-Octaprenyl-6-hydroxyphenol → S-Adenosyl-homocysteine + H+ + 2-Octaprenyl-6-methoxyphenol  (cytosol)

472. ijo1366_ECOLI_168_OMPHHX3
   3 H2O + 2 ATP + NAD + 2-Octaprenyl-6-methoxyphenol → 2-Octaprenyl-6-methoxy-1,4-benzoquinol + NADH + 2 ADP + 2 Phosphate + 3 H+  (cytosol)

473. ijo1366_ECOLI_291_ALDD2y
   H2O + NADP + Acetaldehyde → NADPH + Acetate + 2 H+  (cytosol)

474. ijo1366_ECOLI_733_ALCD2x
   NAD + etoh ⇌ NADH + H+ + Acetaldehyde  (cytosol)

475. ijo1366_ECOLI_290_ALDD2x
   H2O + NAD + Acetaldehyde → NADH + Acetate + 2 H+  (cytosol)

476. Biuret amidohydrolase (R05562)
   H2O + Biuret ⇌ CO2 + NH3 + urea  (cytosol)

477. ijo1366_ECOLI_484_PRFGS
   H2O + ATP + L-Glutamine + fgam → ADP + Phosphate + L-Glutamate + H+ + fpram  (cytosol)

478. ijo1366_ECOLI_488_PRAIS
   ATP + fpram → ADP + Phosphate + 2 H+ + air  (cytosol)

479. ijo1366_ECOLI_363_AIRC2
   ATP + hco3 + air → 5-phosphoribosyl-5-carboxyaminoimidazole + ADP + Phosphate + H+  (cytosol)

480. ijo1366_ECOLI_364_AMPMS2
   H2O + NAD + air → NADH + 2 for + 3 H+ + 4ampm  (cytosol)

481. ijo1366_ECOLI_251_PMPK
   ATP + 4ampm → ADP + 2mahmp  (cytosol)

482. ijo1366_ECOLI_153_2MAHMP
   H2O + 2mahmp → Phosphate + H+ + 4ampm  (cytosol)

483. ijo1366_ECOLI_497_CTPS2
   H2O + ATP + L-Glutamine + UTP → ADP + Phosphate + L-Glutamate + CTP + 2 H+  (cytosol)

484. ijo1366_ECOLI_451_NDPK3
   ATP + cdp ⇌ ADP + CTP  (cytosol)

485. ijo1366_ECOLI_156_MEPCT
   CTP + H+ + 2me4p → PPi + 4c2me  (cytosol)

486. ijo1366_ECOLI_252_CDPMEK
   ATP + 4c2me → 2-phospho-4-(cytidine 5'-diphospho)-2-C-methyl-D-erythritol + ADP + H+  (cytosol)

487. ijo1366_ECOLI_171_MECDPS
   2-phospho-4-(cytidine 5'-diphospho)-2-C-methyl-D-erythritol → CMP + 2mecdp  (cytosol)

488. ECOLI_157_MECDPDH2
   NADH + 2mecdp → H2O + NAD + h2mb4p  (cytosol)

489. ijo1366_ECOLI_872_IPDPS
   NADH + H+ + h2mb4p → H2O + NAD + ipdp  (cytosol)

490. ijo1366_ECOLI_853_GRTT
   ipdp + Geranyldiphosphate → PPi + Farnesyldiphosphate  (cytosol)

491. ijo1366_ECOLI_767_OCTDPS
   5 ipdp + Farnesyldiphosphate → 5 PPi + octdp  (cytosol)

492. ijo1366_ECOLI_255_HBZOPT
   4hbz + octdp → PPi + 3ophb  (cytosol)

493. ijo1366_ECOLI_239_OPHBDC
   H+ + 3ophb → CO2 + 2-Octaprenylphenol  (cytosol)

494. ijo1366_ECOLI_169_OPHHX
   0.5 O2 + 2-Octaprenylphenol → 2-Octaprenyl-6-hydroxyphenol  (cytosol)

495. Undecaprenyl diphosphate synthase (ijo1366_UDCPDPS)
   8 ipdp + Farnesyldiphosphate → 8 PPi + udcpdp  (cytosol)

496. Undecaprenyl-diphosphatase (ijo1366_UDCPDP)
   H2O + udcpdp → Phosphate + H+ + Undecaprenylphosphate  (cytosol)

497. ECOLI_768_UDCPDPS
   8 ipdp + Farnesyldiphosphate → 8 PPi + C03543  (cytosol)

498. ditrans,tetracis-heptaprenyl-diphosphate:isopentenyl-diphosphateheptaprenylcistransferase (R08751)
   ipdp + ditrans,tetracis-Heptaprenyl diphosphate ⇌ PPi + ditrans,pentacis-Octaprenyl diphosphate  (cytosol)

499. ijo1366_ECOLI_707_DMATT
   ipdp + dmpp → PPi + Geranyldiphosphate  (cytosol)

500. PPTT (R05613)
   ipdp + pendp → PPi + all-trans-Hexaprenyl diphosphate  (cytosol)

501. Ribonucleoside-triphosphate reductase (CTP) (flavodoxin) (ijo1366_RNTR3c2)
   CTP + 2 H+ + 2 flxr → H2O + dCTP + 2 flxso  (cytosol)

502. ijo1366_ECOLI_467_NDPK7
   ATP + dcdp ⇌ ADP + dCTP  (cytosol)

503. ijo1366_ECOLI_674_NTPP3
   H2O + dCTP → PPi + H+ + dcmp  (cytosol)

504. Flavodoxin reductase (NADPH) (ijo1366_FLDR2)
   NADPH + 2 flxso → NADP + H+ + 2 flxr  (cytosol)

505. Ribonucleoside-triphosphate reductase (ATP) (flavodoxin) (ijo1366_RNTR1c2)
   ATP + 2 H+ + 2 flxr → H2O + dATP + 2 flxso  (cytosol)

506. ECOLI_485_RNTR1c
   ATP + flxr → H2O + dATP + flxso  (cytosol)

507. Ribonucleoside-triphosphate reductase (UTP) (flavodoxin) (ijo1366_RNTR4c2)
   UTP + 2 H+ + 2 flxr → H2O + dutp + 2 flxso  (cytosol)

508. ijo1366_ECOLI_647_DASYN181
   CTP + H+ + 1,2-dioctadec-11-enoyl-sn-glycerol 3-phosphate → PPi + CDP-1,2-dioctadec-11-enoylglycerol  (cytosol)

509. ijo1366_ECOLI_604_PSSA181
   L-Serine + CDP-1,2-dioctadec-11-enoylglycerol → CMP + H+ + Phosphatidylserine (dioctadec-11-enoyl, n-C18:1)  (cytosol)

510. ijo1366_ECOLI_931_PSD181
   H+ + Phosphatidylserine (dioctadec-11-enoyl, n-C18:1) → CO2 + Phosphatidylethanolamine (dioctadec-11-enoyl, n-C18:1)  (cytosol)

511. ijo1366_ECOLI_15_CBPS
   H2O + 2 ATP + L-Glutamine + hco3 → 2 ADP + Phosphate + L-Glutamate + 2 H+ + cbp  (cytosol)

512. Carbamoyl-phosphate:putrescine carbamoyltransferase (R01399)
   Putrescine + cbp ⇌ Phosphate + N-Carbamoylputrescine  (cytosol)

513. ijo1366_ECOLI_454_CBMKr
   ATP + CO2 + NH3 ⇌ ADP + 2 H+ + cbp  (cytosol)

514. ijo1366_ECOLI_437_ASPCT
   L-Aspartate + cbp → Phosphate + H+ + cbasp  (cytosol)

515. ijo1366_ECOLI_694_DHORTS
   H2O + dhor-S ⇌ H+ + cbasp  (cytosol)

516. ijo1366_ECOLI_620_ADCS
   L-Glutamine + chor → L-Glutamate + 4adcho  (cytosol)

517. ijo1366_ECOLI_433_ASNS1
   H2O + ATP + L-Aspartate + L-Glutamine → PPi + AMP + L-Glutamate + H+ + L-Asparagine  (cytosol)

518. ijo1366_ECOLI_219_IPPS
   H2O + Acetyl-CoA + 3mob → CoA + H+ + 3c3hmp  (cytosol)

519. ijo1366_ECOLI_150_IPPMIb
   H2O + 2ippm ⇌ 3c3hmp  (cytosol)

520. ijo1366_ECOLI_729_IGPDH
   eig3p → H2O + imacp  (cytosol)

521. (S)-dihydroorotate:NADP+ oxidoreductase (R01866)
   NADP + dhor-S ⇌ NADPH + H+ + orot  (cytosol)

522. ijo1366_ECOLI_1119_UAGCVT
   uacgam + Phosphoenolpyruvate → Phosphate + uaccg  (cytosol)

523. ijo1366_ECOLI_591_RNDR3b
   cdp + Glutaredoxin (reduced) → H2O + dcdp + Glutaredoxin (oxidized)  (cytosol)

524. ijo1366_ECOLI_854_GRXR
   2 GSH + Glutaredoxin (oxidized) → gthox + Glutaredoxin (reduced)  (cytosol)

525. ijo1366_ECOLI_855_PAPSR2
   3-phosphoadenylylsulfate + Glutaredoxin (reduced) → Adenosine 3-5-bisphosphate + 2 H+ + Sulfite + Glutaredoxin (oxidized)  (cytosol)

526. ijo1366_ECOLI_41_SULRi
   3 NADPH + 5 H+ + Sulfite → 3 H2O + 3 NADP + H2S  (cytosol)

527. SUF [2Fe-2S] Synthesis (ijo1366_S2FE2SS)
   H2O + ATP + 2 Fe2+ + fadh2 + SufBCD scaffold complex + 2 SufSE with bound sulfur → ADP + Phosphate + FAD + 7 H+ + SufBCD with bound [2Fe-2S] cluster + 2 SufSE sulfur acceptor complex  (cytosol)

528. SUF [2Fe-2S] Transfer (ijo1366_S2FE2ST)
   4 H+ + SufBCD with bound [2Fe-2S] cluster → [2Fe-2S] iron-sulfur cluster + SufBCD scaffold complex  (cytosol)

529. ijo1366_ECOLI_486_FMNAT
   ATP + fmn + H+ → PPi + FAD  (cytosol)

530. ECOLI_1089_PMANM
   C03812 ⇌ man6p  (cytosol)

531. ijo1366_ECOLI_959_MN6PP
   H2O + man6p → Phosphate + man  (cytosol)

532. ijo1366_ECOLI_176_LPLIPAL2A141
   2-tetradec-7-enoyl-sn-glycerol 3-phosphate + H2O → 2 H+ + Glycerol-3-phosphate + Tetradecenoate (n-C14:1)  (cytosol)

533. Acyl-phosphate:glycerol-3-phosphate acyltransferase (C14:1) (ijo1366_APG3PAT141)
   Glycerol-3-phosphate + Tetradecanoyl-phosphate (n-C14:1) → 1-tetradec-7-enoyl-sn-glycerol 3-phosphate + Phosphate + H+  (cytosol)

534. ijo1366_ECOLI_608_PGSA141
   Glycerol-3-phosphate + CDP-1,2-ditetradec-7-enoylglycerol → CMP + H+ + Phosphatidylglycerophosphate (ditetradec-7-enoyl, n-C14:1)  (cytosol)

535. ijo1366_ECOLI_137_G3PD7
   Glycerol-3-phosphate + 2dmmq8 → 2-Demethylmenaquinol 8 + Glycerone-phosphate  (cytosol)

536. ijo1366_ECOLI_87_2AGPEAT141
   2-Acyl-sn-glycero-3-phosphoethanolamine (n-C14:1) + ATP + Tetradecenoate (n-C14:1) → PPi + AMP + Phosphatidylethanolamine (ditetradec-7-enoyl, n-C14:1)  (cytosol)

537. ijo1366_ECOLI_915_EAR140y
   NADPH + H+ + tmrs2eACP → NADP + myrsACP  (cytosol)

538. ijo1366_ECOLI_890_ALR2
   NADPH + H+ + mthgxl → NADP + acetol  (cytosol)

539. ijo1366_ECOLI_310_ALR4x
   NADH + H+ + acetol → NAD + 12ppd-R  (cytosol)

540. ijo1366_ECOLI_917_EAR180y
   NADPH + H+ + Trans-octadec-2-enoyl-[acyl-carrier protein] → NADP + Octadecanoyl-ACP (n-C18:0ACP)  (cytosol)

541. Octanoate non-lipoylated apo domain ligase (ijo1366_OCTNLL)
   ATP + H+ + octa → PPi + AMP + Octanoate (protein bound)  (cytosol)

542. ijo1366_ECOLI_606_CDAPPA180
   H2O + CDP-1,2-dioctadecanoylglycerol → CMP + 2 H+ + 1,2-dioctadecanoyl-sn-glycerol 3-phosphate  (cytosol)

543. ijo1366_ECOLI_561_SHKK
   ATP + skm → ADP + H+ + skm5p  (cytosol)

544. Arachidonate:CoA ligase (AMP-forming) (R01598)
   ATP + CoA + Arachidonate ⇌ PPi + AMP + Arachidonyl-CoA  (cytosol)

545. ijo1366_ECOLI_178_IPMD
   NAD + 3c2hmp → NADH + H+ + 3c4mop  (cytosol)

546. ijo1366_ECOLI_180_OMCDC
   H+ + 3c4mop → CO2 + 4mop  (cytosol)

547. ECOLI_275_MTRK
   ATP + 5mtr → ADP + H+ + methylthioribose-1-phosphate  (cytosol)

548. ECOLI_271_MTRI
   methylthioribose-1-phosphate ⇌ methylthioribulose-1-phosphate  (cytosol)

549. ijo1366_ECOLI_78_DAPE
   26dap-LL ⇌ 26dap-M  (cytosol)

550. ijo1366_ECOLI_80_DAPDC
   H+ + 26dap-M → CO2 + L-Lysine  (cytosol)

551. L-lysine:oxygen 6-oxidoreductase (deaminating) (R07598)
   H2O + O2 + L-Lysine ⇌ NH3 + H2O2 + Allysine  (cytosol)

552. ijo1366_ECOLI_770_FRULYSDG
   H2O + Fructoselysine Phosphate ⇌ L-Lysine + D-glucose-6-phosphate  (cytosol)

553. trehalose 6-phosphate:phosphate b-D-glucosyltransferase (R05767)
   Phosphate + tre6p ⇌ D-glucose-6-phosphate + beta-D-Glucose 1-phosphate  (cytosol)

554. ijo1366_ECOLI_785_G6PDH2r
   NADP + D-glucose-6-phosphate ⇌ NADPH + H+ + 6pgl  (cytosol)

555. ijo1366_ECOLI_280_PGL
   H2O + 6pgl → H+ + 6pgc  (cytosol)

556. ijo1366_ECOLI_278_EDD
   6pgc → H2O + 2ddg6p  (cytosol)

557. ijo1366_ECOLI_279_GND
   NADP + 6pgc → NADPH + CO2 + ru5p-D  (cytosol)

558. ijo1366_ECOLI_724_DXPRIi
   NADPH + H+ + dxyl5p → NADP + 2me4p  (cytosol)

559. ijo1366_ECOLI_630_NTD4
   H2O + CMP → Phosphate + cytd  (cytosol)

560. ijo1366_ECOLI_680_ACOAD5f
   FAD + ddcacoa ⇌ fadh2 + dd2coa  (cytosol)

561. ijo1366_ECOLI_196_ECOAH5
   3hddcoa ⇌ H2O + dd2coa  (cytosol)

562. ijo1366_ECOLI_114_2AGPGAT161
   2-Acyl-sn-glycero-3-phosphoglycerol (n-C16:1) + ATP + Hexadecenoate (n-C16:1) → PPi + AMP + Phosphatidylglycerol (dihexadec-9-enoyl, n-C16:1)  (cytosol)

563. rxn02725 (R03864)
   NADP + Leukotriene B4 ⇌ NADPH + H+ + 12-Keto-LTB4  (cytosol)

564. 4a-hydroxytetrahydrobiopterin hydro-lyase (R04734)
   4a-Hydroxytetrahydrobiopterin ⇌ H2O + Dihydrobiopterin  (cytosol)

565. ijo1366_ECOLI_181_3KGK
   ATP + 3dhguln → 3-keto-L-gulonate-6-phosphate + ADP + H+  (cytosol)

566. ijo1366_ECOLI_570_NDPK2
   ATP + udp ⇌ ADP + UTP  (cytosol)

567. ijo1366_ECOLI_314_UAGDP
   UTP + H+ + acgam1p → PPi + uacgam  (cytosol)

568. ijo1366_ECOLI_774_GALUi
   UTP + H+ + Glucose-1-phosphate → PPi + udpg  (cytosol)

569. ijo1366_ECOLI_1058_GLCTR1
   udpg + Inner core oligosaccharide lipid A (E coli) → udp + H+ + Glucosyl-inner core oligosaccharide lipid A  (cytosol)

570. ijo1366_ECOLI_541_NADK
   ATP + NAD → NADP + ADP + H+  (cytosol)

571. ijo1366_ECOLI_436_ASPK
   ATP + L-Aspartate ⇌ ADP + 4-Phospho-L-aspartate  (cytosol)

572. ijo1366_ECOLI_444_ASAD
   NADP + Phosphate + aspsa ⇌ NADPH + H+ + 4-Phospho-L-aspartate  (cytosol)

573. choline oxidase (R08212)
   H2O + 2 O2 + chol ⇌ 2 H2O2 + H+ + glyb  (cytosol)

574. ijo1366_ECOLI_563_TMK
   ATP + thm → ADP + H+ + thmmp  (cytosol)

575. rxn02735 (R03879)
   NADP + UDP-L-rhamnose ⇌ NADPH + H+ + UDP-4-oxo-6-deoxy-D-glucose  (cytosol)

576. ijo1366_ECOLI_265_APRAUR
   NADPH + H+ + 5apru → NADP + 5aprbu  (cytosol)

577. ijo1366_ECOLI_264_PMDPHT
   H2O + 5aprbu → Phosphate + 4r5au  (cytosol)

578. (R)-Mevalonate:NAD+ oxidoreductase (R02246)
   NAD + Mevalonic acid ⇌ NADH + H+ + Mevaldate  (cytosol)

579. ijo1366_ECOLI_194_ECOAH4
   3hdcoa ⇌ H2O + (2E)-Decenoyl-CoA  (cytosol)

580. 1,2-dihydrosantonin:NAD+ 1,2-oxidoreductase (R03882)
   NAD + 1,2-Dihydrosantonin ⇌ NADH + H+ + alpha-Santonin  (cytosol)

581. ijo1366_ECOLI_1153_THRD_L
   L-Threonine → 2-Oxobutyrate + NH3  (cytosol)

582. Aminomethyltransferase (ijo1366_FOMETRi)
   H+ + 5-Formyltetrahydrofolate → H2O + methf  (cytosol)

583. ijo1366_ECOLI_1085_AMALT2
   Maltose + maltttr → D-Glucose + Maltopentaose  (cytosol)

584. ijo1366_ECOLI_798_GCALDD
   H2O + NAD + gcald → NADH + 2 H+ + glyclt  (cytosol)

585. NADPH:oxygen oxidoreductase (R07172)
   NADPH + O2 + H+ ⇌ NADP + H2O2  (cytosol)

586. ijo1366_ECOLI_520_NMNAT
   ATP + H+ + Nicotinamide ribonucleotide → NAD + PPi  (cytosol)

587. ijo1366_ECOLI_551_PYDXNK
   ATP + pydxn → ADP + H+ + pdx5p  (cytosol)

588. ijo1366_ECOLI_1112_PDX5POi
   O2 + pdx5p → Pyridoxal phosphate + H2O2  (cytosol)

589. Acylphosphatase (C18:1) (ijo1366_APH181)
   H2O + Octadecanoyl-phosphate (n-C18:1) → Phosphate + 2 H+ + Octadecenoate (n-C18:1)  (cytosol)

590. ijo1366_ECOLI_260_PPCDC
   H+ + (R)-4'-Phosphopantothenoyl-L-cysteine → CO2 + pan4p  (cytosol)

591. ijo1366_ECOLI_578_GLCP2
   Phosphate + Branching glycogen → Glucose-1-phosphate  (cytosol)

592. NADPH:hydrogen-peroxide oxidoreductase (R00113)
   NADPH + H2O2 + H+ → 2 H2O + NADP  (cytosol)

593. ijo1366_ECOLI_3_PPBNGS
   2 5aop → 2 H2O + H+ + ppbng  (cytosol)

594. ijo1366_ECOLI_934_HMBS
   H2O + 4 ppbng → Hydroxymethylbilane + 4 NH3  (cytosol)

595. ijo1366_ECOLI_1048_UPP3S
   Hydroxymethylbilane → H2O + UroporphyrinogenIII  (cytosol)

596. ijo1366_ECOLI_39_UPPDC1
   4 H+ + UroporphyrinogenIII → 4 CO2 + cpppg3  (cytosol)

597. ijo1366_ECOLI_635_CPPPGO
   O2 + 2 H+ + cpppg3 → 2 H2O + 2 CO2 + pppg9  (cytosol)

598. ijo1366_ECOLI_943_ICHORT
   H2O + ichor → Pyruvate + 23ddhb  (cytosol)

599. rxn01060 (R01453)
   NADPH + O2 + H+ + Cholesterol ⇌ H2O + NADP + Cholesterol-5beta,6beta-epoxide  (cytosol)

600. L-Threonine racemase (R01467)
   L-Threonine ⇌ D-Threonine  (cytosol)

601. ECOLI_237_KAT8
   3oodcoa + CoA → Acetyl-CoA + Palmitoyl-CoA  (cytosol)

602. Acetyl-CoA C-acyltransferase (tetradecanoyl-CoA) (r) (ijo1366_ACACT7r)
   Acetyl-CoA + tdcoa ⇌ CoA + 3ohdcoa  (cytosol)

603. ijo1366_ECOLI_299_MALS
   H2O + Acetyl-CoA + glx → CoA + H+ + L-Malate  (cytosol)

604. ijo1366_ECOLI_1077_MDH3
   L-Malate + mql7 → Oxaloacetate + Menaquinol  (cytosol)

605. ijo1366_ECOLI_1099_QMO3
   2 O2 + Menaquinol → 2 H+ + 2 O2- + mql7  (cytosol)

606. ijo1366_ECOLI_888_NADPHQR3
   NADPH + H+ + mql7 → NADP + Menaquinol  (cytosol)

607. Acetyl-CoA acyltransferase (hexadecanoyl-CoA), (r) (ijo1366_ACACT8r)
   3-Oxooctadecanoyl-CoA + CoA ⇌ Acetyl-CoA + Palmitoyl-CoA  (cytosol)

608. ijo1366_ECOLI_303_HXCT
   Acetyl-CoA + hxa → Acetate + hxcoa  (cytosol)

609. ijo1366_ECOLI_296_G1PACT
   Acetyl-CoA + gam1p → CoA + H+ + acgam1p  (cytosol)

610. ijo1366_ECOLI_1004_FACOAE160
   H2O + Palmitoyl-CoA → CoA + H+ + hdca  (cytosol)

611. ijo1366_ECOLI_393_ALTRH
   altrn → H2O + 2ddglcn  (cytosol)

612. apigenin,NADPH:oxygen oxidoreductase (isoflavanone-forming) (R06792)
   2 NADPH + O2 + 2 H+ + Apigenin → H2O + 2 NADP + 2-Hydroxy-2,3-dihydrogenistein  (cytosol)

613. ijo1366_ECOLI_906_NADPHQR2
   NADPH + H+ + Q → NADP + QH2  (cytosol)

614. rxn03282 (R04805)
   NAD + 5beta-Cholestane-3alpha,7alpha,26-triol ⇌ NADH + H+ + 3alpha,7alpha-Dihydroxy-5beta-cholestan-26-al  (cytosol)

615. Inorganic triphosphatase (ijo1366_PPA2)
   H2O + Triphosphate → Phosphate + PPi + H+  (cytosol)

616. ijo1366_ECOLI_212_ECOAH8
   (S)-3-Hydroxyoctadecanoyl-CoA ⇌ H2O + Trans-Octadec-2-enoyl-CoA  (cytosol)

617. ijo1366_R00829
   CoA + oxadpcoa → Acetyl-CoA + Succinyl-CoA  (cytosol)

618. ijo1366_ECOLI_1051_HSDy
   NADP + hom-L ⇌ NADPH + H+ + aspsa  (cytosol)

619. ijo1366_ECOLI_1120_PTA2
   Phosphate + Propionyl-CoA → CoA + ppap  (cytosol)

620. ijo1366_ECOLI_1116_OXAMTC
   Phosphate + oxur → cbp + oxam  (cytosol)

621. ijo1366_ECOLI_91_LPLIPAL2E160
   2-Acyl-sn-glycero-3-phosphoethanolamine (n-C16:0) + H2O → H+ + hdca + g3pe  (cytosol)

622. ijo1366_ECOLI_208_ECOAH3
   3hocoa ⇌ H2O + oc2coa  (cytosol)

623. Diacetylchitobiose-6-phosphate hydrolase (ijo1366_DC6PH)
   H2O + Diacetylchitobiose-6-phosphate → N-Acetyl-D-glucosamine + acgam6p  (cytosol)

624. N-Acetyl-D-glucosamine:NAD+ 1-oxidoreductase (R01202)
   H2O + NAD + N-Acetyl-D-glucosamine ⇌ NADH + H+ + N-Acetyl-D-glucosaminate  (cytosol)

625. ijo1366_ECOLI_315_AGDC
   H2O + acgam6p → Acetate + gam6p  (cytosol)

626. ijo1366_ECOLI_732_FDMO3
   O2 + Ethanesulfonate + Reduced FMN → H2O + fmn + H+ + Acetaldehyde + Sulfite  (cytosol)

627. 7,4'-dihydroxyflavone,NADPH:oxygen oxidoreductase (R07714)
   2 NADPH + O2 + 2 H+ + 7,4'-Dihydroxyflavone → H2O + 2 NADP + 2,7,4'-Trihydroxyisoflavanone  (cytosol)

628. 4-Chlorobenzoate chlorohydrolase (R01307)
   H2O + 4-Chlorobenzoate ⇌ H+ + 4hbz + cl  (cytosol)

629. ijo1366_ECOLI_748_FEENTERR1
   fadh2 + 2 feenter → FAD + 2 Fe2+ + 2 H+ + 2 Enterochelin  (cytosol)

630. ijo1366_ECOLI_579_ALDD4
   H2O + NAD + btal → NADH + 2 H+ + but  (cytosol)

631. 4-Carboxy-2-hydroxy-cis,cis-muconate-6-semialdehyde:NADP+ (R04453)
   H2O + NADP + 4-Carboxy-2-hydroxymuconate semialdehyde → NADPH + H+ + 4-Carboxy-2-hydroxy-cis,cis-muconate  (cytosol)

632. ECOLI_154_MICITD
   H2O + cis-2-Methylaconitate → micit  (cytosol)

633. ijo1366_ECOLI_923_OMPDC
   H+ + orot5p → CO2 + ump  (cytosol)

634. ATP aminohydrolase (R00088)
   H2O + ATP ⇌ NH3 + ITP  (cytosol)

635. ijo1366_ECOLI_948_NTP10
   H2O + ITP → Phosphate + H+ + IDP  (cytosol)

636. ijo1366_ECOLI_1017_FACOAE180
   H2O + stcoa → CoA + H+ + ocdca  (cytosol)

637. ijo1366_ECOLI_440_ASP1DC
   L-Aspartate + H+ → CO2 + ala-B  (cytosol)

638. ijo1366_ECOLI_18_CPGNR3
   rbflvrd + 2 cpgn → 2 Fe2+ + 2 H+ + Riboflavin + 2 cpgn-un  (cytosol)

639. R08564
   Corynantheal ⇌ 2 H+ + Cinchonidinone  (cytosol)

640. ijo1366_ECOLI_863_NTP3
   H2O + GTP → Phosphate + gdp + H+  (cytosol)

641. ijo1366_ECOLI_109_LPLIPAL2G141
   2-Acyl-sn-glycero-3-phosphoglycerol (n-C14:1) + H2O → H+ + Glycerophosphoglycerol + Tetradecenoate (n-C14:1)  (cytosol)

642. ijo1366_ECOLI_400_ADK3
   AMP + GTP ⇌ ADP + gdp  (cytosol)

643. Phenol sulfate sulfohydrolase (R01243)
   H2O + Arylsulfate ⇌ Sulfate + Phenol  (cytosol)

644. ijo1366_ECOLI_703_NTPP10
   H2O + ditp → PPi + H+ + dimp  (cytosol)

645. rxn02543 (R03564)
   Tropine + Tropate → H2O + Daturine  (cytosol)

646. rxn04408 (R06553)
   Naringenin ⇌ 2 H+ + Genistein  (cytosol)

647. 4,4-dimethyl-5a-cholest-7-en-3b-ol,hydrogen-donor:oxygen (R05738)
   NADPH + O2 + H+ + 3beta-Hydroxy-4beta-methyl-5alpha-cholest-7-ene-4alpha-carbaldehyde ⇌ H2O + NADP + 3beta-Hydroxy-4beta-methyl-5alpha-cholest-7-ene-4alpha-carboxylate  (cytosol)

648. 3beta-hydroxy-4beta-methyl-5alpha-cholest-7-ene-4alpha- (R04483)
   NAD + 3beta-Hydroxy-4beta-methyl-5alpha-cholest-7-ene-4alpha-carboxylate ⇌ NADH + CO2 + H+ + 4alpha-Methyl-5alpha-cholest-7-en-3-one  (cytosol)

649. rxn02425 (R03383)
   H2O + L-methylmalonyl-CoA ⇌ CoA + Methylmalonate  (cytosol)

650. ijo1366_ECOLI_408_AGM4PCP
   H2O + N-Acetyl-D-glucosamine(anhydrous)N-Acetylmuramyl-tetrapeptide → D-Alanine + N-Acetyl-D-glucosamine(anhydrous)N-Acetylmuramyl-tripeptide  (cytosol)

651. ijo1366_ECOLI_5_ALAALAr
   ATP + 2 D-Alanine ⇌ ADP + Phosphate + H+ + alaala  (cytosol)

652. ijo1366_ECOLI_387_ALAALAD
   H2O + alaala → 2 D-Alanine  (cytosol)

653. ijo1366_ECOLI_960_MANPGH
   H2O + 2(alpha-D-Mannosyl-6-phosphate)-D-glycerate → glyc-R + man6p  (cytosol)

654. ijo1366_ECOLI_389_ALLPI
   all6p ⇌ Allulose 6-phosphate  (cytosol)

655. Nucleoside:oxygen 5'-oxidoreductase (R00055)
   O2 + 2 ins ⇌ 2 H2O + 2 5'-Oxoinosine  (cytosol)

656. thiomorpholine-3-carboxylate:NAD+ 5,6-oxidoreductase (R04339)
   NAD + Thiomorpholine 3-carboxylate ⇌ NADH + H+ + 3,4-Dehydrothiomorpholine-3-carboxylate  (cytosol)

657. ijo1366_ECOLI_580_ACOAD1f
   FAD + btcoa ⇌ b2coa + fadh2  (cytosol)

658. ijo1366_ECOLI_448_ADNCYC
   ATP → PPi + camp  (cytosol)

659. ijo1366_ECOLI_587_PDE1
   H2O + camp → AMP + H+  (cytosol)

660. ijo1366_ECOLI_179_IPPMIa
   3c2hmp ⇌ H2O + 2ippm  (cytosol)

661. ijo1366_ECOLI_341_ADNK1
   ATP + adn → ADP + AMP + H+  (cytosol)

662. ECOLI_199_HACD2i
   NAD + 3hhcoa → NADH + H+ + 3ohcoa  (cytosol)

663. rxn02841 (R04048)
   O2 + 2-Dehydro-D-glucose ⇌ H2O2 + 2-Dehydro-D-glucono-1,5-lactone  (cytosol)

664. ijo1366_ECOLI_446_THRA2i
   athr-L → Glycine + Acetaldehyde  (cytosol)

665. 16alpha-Hydroxysteroid:NADP+ 16-oxidoreductase (R03227)
   NADP + 16alpha-Hydroxysteroid ⇌ NADPH + H+ + 16-Oxosteroid  (cytosol)

666. ijo1366_ECOLI_1032_UPLA4FNF
   H2O + Undecaprenyl phosphate-4-amino-4-formyl-L-arabinose → for + Undecaprenyl phosphate-4-amino-4-deoxy-L-arabinose  (cytosol)

667. ijo1366_ECOLI_343_ADNUC
   H2O + adn → rib-D + Adenine  (cytosol)

668. ijo1366_ECOLI_594_CDAPPA120
   H2O + CDP-1,2-didodecanoylglycerol → CMP + 2 H+ + 1,2-didodecanoyl-sn-glycerol 3-phosphate  (cytosol)

669. ijo1366_ECOLI_985_PAPA120
   H2O + 1,2-didodecanoyl-sn-glycerol 3-phosphate → 1,2-Diacyl-sn-glycerol (didodecanoyl, n-C12:0) + Phosphate  (cytosol)

670. ijo1366_ECOLI_401_AMPN
   H2O + AMP → ribose-5-phosphate + Adenine  (cytosol)

671. ijo1366_ECOLI_88_LPLIPAL2E141
   2-Acyl-sn-glycero-3-phosphoethanolamine (n-C14:1) + H2O → H+ + g3pe + Tetradecenoate (n-C14:1)  (cytosol)

672. ijo1366_ECOLI_783_GPDDA3
   H2O + g3ps → L-Serine + H+ + Glycerol-3-phosphate  (cytosol)

673. L-serine:NAD+ oxidoreductase (deaminating) (R00581)
   H2O + NAD + L-Serine ⇌ NADH + NH3 + H+ + hpyr  (cytosol)

674. ijo1366_ECOLI_875_HPYRRx
   NADH + H+ + hpyr → NAD + glyc-R  (cytosol)

675. ijo1366_ECOLI_522_SERASr
   ATP + L-Serine + H+ ⇌ PPi + L-seryl-AMP  (cytosol)

676. ijo1366_ECOLI_595_PSSA120
   L-Serine + CDP-1,2-didodecanoylglycerol → CMP + H+ + Phosphatidylserine (didodecanoyl, n-C12:0)  (cytosol)

677. ijo1366_ECOLI_1059_TRPS2
   L-Serine + indole → H2O + L-Tryptophan  (cytosol)

678. L-Tryptophan:NADP+ oxidoreductase (deaminating) (R00676)
   H2O + NADP + L-Tryptophan ⇌ NADPH + NH3 + H+ + Indolepyruvate  (cytosol)

679. L-Tryptophan:NAD+ oxidoreductase (deaminating) (R00675)
   H2O + NAD + L-Tryptophan ⇌ NADH + NH3 + H+ + Indolepyruvate  (cytosol)

680. ECOLI_1046_HDCOAI
   Hexadecenoyl-CoA (n-C16:1CoA) → hdcoa  (cytosol)

681. ijo1366_ECOLI_493_GDPDPK
   ATP + gdp → AMP + H+ + ppgpp  (cytosol)

682. ijo1366_ECOLI_1107_NODOx
   NADH + 2 O2 + 2 no → NAD + H+ + 2 no3  (cytosol)

683. ijo1366_ECOLI_852_GP4GH
   H2O + gp4g → 2 gdp + 2 H+  (cytosol)

684. ijo1366_ECOLI_476_DTMPK
   ATP + dtmp ⇌ ADP + dTDP  (cytosol)

685. ijo1366_ECOLI_475_NDPK4
   ATP + dTDP ⇌ ADP + TTP  (cytosol)

686. dTTP:alpha-D-galactose-1-phosphate thymidylyltransferase (R02329)
   gal1p + TTP ⇌ PPi + dTDP-galactose  (cytosol)

687. Cyclic pyranopterin monophosphate synthase (ijo1366_CPMPS)
   H2O + GTP → PPi + Cyclic pyranopterin monophosphate; C18239  (cytosol)

688. ijo1366_ECOLI_927_PSD141
   H+ + Phosphatidylserine (ditetradec-7-enoyl, n-C14:1) → CO2 + Phosphatidylethanolamine (ditetradec-7-enoyl, n-C14:1)  (cytosol)

689. rxn02016 (R02798)
   H2O + 3alpha,12alpha-Dihydroxy-5beta-chol-6-enoate → Cholate  (cytosol)

690. ijo1366_ECOLI_715_TDPGDH
   dtdpglu → H2O + dtdp4d6dg  (cytosol)

691. ijo1366_ECOLI_16_CPGNR1
   fadh2 + 2 cpgn → FAD + 2 Fe2+ + 2 H+ + 2 cpgn-un  (cytosol)

692. ijo1366_ECOLI_744_ACOAD6f
   FAD + tdcoa ⇌ fadh2 + (2E)-Tetradecenoyl-CoA  (cytosol)

693. ijo1366_ECOLI_794_GUI2
   galur ⇌ tagur  (cytosol)

694. ijo1366_ECOLI_474_DPCOAK
   ATP + dpcoa → ADP + CoA + H+  (cytosol)

695. ijo1366_ECOLI_75_DKGLCNR1
   NADPH + H+ + 25dkglcn → 2-Dehydro-L-gulonate + NADP  (cytosol)

696. 2-Dehydro-L-gulonate reductase to gluconate (NADPH) (ijo1366_2DGULRGy)
   2-Dehydro-L-gulonate + NADPH + H+ → NADP + glcn  (cytosol)

697. ijo1366_ECOLI_496_GNK
   ATP + glcn → ADP + H+ + 6pgc  (cytosol)

698. ijo1366_ECOLI_1129_FRULYSE
   Psicoselysine ⇌ Fructoselysine  (cytosol)

699. ECOLI_20_FE3HOXR2
   2 fe3hox + Reduced FMN → 2 Fe2+ + fmn + 2 H+ + 2 fe3hox-un  (cytosol)

700. Fe(III)hydroxamate reductase (ijo1366_FE3HOXR2)
   2 fe3hox + Reduced FMN → 2 Fe2+ + fmn + 2 H+ + 2 fe3hox-un  (cytosol)

701. ijo1366_ECOLI_1134_RHCCE
   rhcys → Homocysteine + dhptd  (cytosol)

702. ijo1366_ECOLI_1069_UM3PL
   ATP + uamr + L-alanine-D-glutamate-meso-2,6-diaminoheptanedioate → ADP + Phosphate + H+ + ugmd  (cytosol)

703. 3-oxo-5,6-dehydrosuberyl-CoA thiolase (ijo1366_OXDHCOAT)
   3-oxo-5,6-dehydrosuberyl-CoA + CoA → Acetyl-CoA + 23dhacoa  (cytosol)

704. ijo1366_ECOLI_64_DAPAL
   H2O + 2,3-Diaminopropionate → Pyruvate + 2 NH3  (cytosol)

705. ijo1366_ECOLI_1020_SGDS
   H2O + sucglu → L-Glutamate + Succinate  (cytosol)

706. N-(Carboxyaminomethyl)urea aminohydrolase (R05171)
   N-(Carboxyaminomethyl)urea ⇌ CO2 + N-(Aminomethyl)urea  (cytosol)

707. ijo1366_ECOLI_1006_PPA
   H2O + PPi → 2 Phosphate + H+  (cytosol)

708. ijo1366_ECOLI_321_ACONTb
   H2O + acon-C ⇌ icit  (cytosol)

709. ijo1366_ECOLI_1056_ICL
   icit → Succinate + glx  (cytosol)

710. Methylenediurea aminohydrolase (R05169)
   2 H2O + Methylenediurea ⇌ CO2 + 2 NH3 + N-(Hydroxymethyl)urea  (cytosol)

711. ijo1366_ECOLI_409_AGM4PA
   H2O + N-Acetyl-D-glucosamine(anhydrous)N-Acetylmuramyl-tetrapeptide → L-alanine-D-glutamate-meso-2,6-diaminoheptanedioate-D-alanine + N-Acetyl-D-glucosamine(anhydrous)N-Acetylmuramic acid  (cytosol)

712. ijo1366_ECOLI_614_DHPPD
   NAD + Cis-3-(3-carboxyethyl)-3,5-cyclohexadiene-1,2-diol → NADH + H+ + dhpppn  (cytosol)

713. ijo1366_ECOLI_698_HPPPNDO
   O2 + dhpppn → H+ + hkndd  (cytosol)

714. ijo1366_ECOLI_862_GTPCI
   H2O + GTP → for + H+ + ahdt  (cytosol)

715. ijo1366_ECOLI_361_DNTPPA
   H2O + ahdt → PPi + H+ + dhpmp  (cytosol)

716. ijo1366_ECOLI_697_DNMPPA
   H2O + dhpmp → Phosphate + dhnpt  (cytosol)

717. ijo1366_ECOLI_963_MI1PP
   H2O + mi1p-D → Phosphate + inost  (cytosol)

718. Cholest-5-ene-3beta,7alpha-diol:NAD+ 3-oxidoreductase (R04264)
   NADP + 7alpha-Hydroxycholesterol ⇌ NADPH + H+ + 7alpha-Hydroxycholest-4-en-3-one  (cytosol)

719. ECOLI_12_ARBTNR1
   fadh2 + 2 arbtn → FAD + 2 Fe2+ + 2 H+ + 2 Aerobactin minus Fe3  (cytosol)

720. Indan-1-ol:NAD+ 1-oxidoreductase (R03582)
   NAD + Indan-1-ol ⇌ NADH + H+ + Indanone  (cytosol)

721. CoA:NADP+ oxidoreductase (R07175)
   NADP + 2 CoA ⇌ NADPH + H+ + CoA-disulfide  (cytosol)

722. ijo1366_ECOLI_262_PRASCS
   ATP + L-Aspartate + 5aizc → ADP + Phosphate + H+ + 25aics  (cytosol)

723. ijo1366_ECOLI_867_GSPMDA
   H2O + Glutathionylspermidine → GSH + Spermidine  (cytosol)

724. ijo1366_R00274
   H2O2 + 2 GSH → 2 H2O + gthox  (cytosol)

725. SUF [4Fe-4S] Transfer (ijo1366_S4FE4ST)
   4 H+ + SufBCD with bound [4Fe-4S] cluster → [4Fe-4S] iron-sulfur cluster + SufBCD scaffold complex  (cytosol)

726. 5,6alpha-epoxy-5alpha-cholestan-3beta-ol hydrolase (R07597)
   H2O + Cholesterol-5alpha,6alpha-epoxide ⇌ 3beta,5alpha,6beta-Cholestanetriol  (cytosol)

727. ijo1366_ECOLI_213_3HAD160
   3hpalmACP → H2O + tpalm2eACP  (cytosol)

728. ijo1366_ECOLI_918_EAR160y
   NADPH + H+ + tpalm2eACP → NADP + palmACP  (cytosol)

729. ECOLI_865_NTPTP2
   H2O + GTP → gsn + C03279  (cytosol)

730. ijo1366_ECOLI_514_GSNK
   ATP + gsn → ADP + H+ + GMP  (cytosol)

731. ijo1366_ECOLI_850_GMPR
   NADPH + 2 H+ + GMP → NADP + imp + NH3  (cytosol)

732. ijo1366_ECOLI_513_GK1
   ATP + GMP ⇌ ADP + gdp  (cytosol)

733. ECOLI_1007_PPA2
   H2O + C03279 → Phosphate + PPi + H+  (cytosol)

734. ijo1366_ECOLI_29_SADH
   2 H2O + 2 H+ + N2-Succinyl-L-arginine → CO2 + 2 NH3 + N2-Succinyl-L-ornithine  (cytosol)

735. 1-Hydroxy-2-naphthoate:oxygen 1,2-oxidoreductase (decyclizing) (R03466)
   O2 + 1-Hydroxy-2-naphthoate ⇌ trans-2'-Carboxybenzalpyruvate  (cytosol)

736. Fe(III)hydroxamate reductase (ijo1366_FE3HOXR3)
   rbflvrd + 2 fe3hox → 2 Fe2+ + 2 H+ + Riboflavin + 2 fe3hox-un  (cytosol)

737. ijo1366_ECOLI_609_CDAPPA141
   H2O + CDP-1,2-ditetradec-7-enoylglycerol → CMP + 2 H+ + 1,2-ditetradec-7-enoyl-sn-glycerol 3-phosphate  (cytosol)

738. ijo1366_ECOLI_69_DHAD1
   23dhmb → H2O + 3mob  (cytosol)

739. ijo1366_ECOLI_864_NTPP2
   H2O + GTP → PPi + H+ + GMP  (cytosol)

740. ijo1366_ECOLI_256_HETZK
   ATP + 4mhetz → ADP + H+ + 4mpetz  (cytosol)

741. ijo1366_ECOLI_801_RNDR2
   gdp + trdrd → H2O + trdox + dGDP  (cytosol)

742. ijo1366_ECOLI_919_TRDR
   NADPH + H+ + trdox → NADP + trdrd  (cytosol)

743. ijo1366_ECOLI_469_NDPK5
   ATP + dGDP ⇌ ADP + dGTP  (cytosol)

744. ECOLI_685_NTPTP1
   H2O + dGTP → Deoxyguanosine + C03279  (cytosol)

745. ijo1366_ECOLI_742_PROD2
   FAD + L-Proline → H+ + fadh2 + 1pyr5c  (cytosol)

746. ijo1366_ECOLI_60_P5CR
   NADPH + 2 H+ + 1pyr5c → NADP + L-Proline  (cytosol)